Organism: Mus musculus
Category: Metabolic

## Description
A triglyceride (TG, triacylglycerol, TAG, or triacylglyceride) is an ester derived from glycerol and three fatty acids. Triglycerides are the main constituents of body fat in humans and other animals, as well as vegetable fat. They are also present in the blood to enable the bidirectional transference of adipose fat and blood glucose from the liver, and are a major component of human skin oils (Wikipedia). De novo biosynthesis of triglycerides is also known as the phosphatidic acid pathway, and it is mainly associated with the liver and adipose tissue. All membrane-localized enzymes are coloured dark green in the image. First, dihydroxyacetone phosphate (or glycerone phosphate) from glycolysis is used by the cytosolic enzyme glycerol-3-phosphate dehydrogenase [NAD(+)] to synthesize sn-glycerol 3-phosphate. Second, the mitochondrial outer membrane enzyme glycerol-3-phosphate acyltransferase esterifies an acyl-group to the sn-1 position of sn-glycerol 3-phosphate to form 1-acyl-sn-glycerol 3-phosphate (lysophosphatidic acid or LPA). The next three steps are localized to the endoplasmic reticulum membrane. The enzyme 1-acyl-sn-glycerol-3-phosphate acyltransferase converts LPA into phosphatidic acid (1,2-diacyl-sn-glycerol 3-phosphate) by esterifying an acyl-group to the sn-2 position of the glycerol backbone. Next, magnesium-dependent phosphatidate phosphatase catalyzes the conversion of phosphatidic acid into diacylglycerol. Last, the enzyme diacylglycerol O-acyltransferase synthesizes triacylglycerol from diacylglycerol and a fatty acyl-CoA.

## Reactions and transport
1. NADH + Dihydroxyacetone phosphate + Hydrogen Ion => NAD + Glycerol 3-phosphate; enzyme: Glycerol-3-phosphate dehydrogenase [NAD(+)], cytoplasmic (Gpd1)
2. Meadoyl-CoA + Glycerol 3-phosphate => Coenzyme A + LPA(20:3(5Z,8Z,11Z)/0:0); enzyme: Glycerol-3-phosphate acyltransferase 1, mitochondrial (Gpam)
3. Transport: LPA(20:3(5Z,8Z,11Z)/0:0) [Mitochondrial Outer Membrane] => LPA(20:3(5Z,8Z,11Z)/0:0) [Endoplasmic Reticulum Membrane]
4. Dihomo-gamma-Linolenoyl-CoA + LPA(20:3(5Z,8Z,11Z)/0:0) => Coenzyme A + PA(20:3(5Z,8Z,11Z)/20:3(8Z,11Z,14Z)); enzyme: 1-acyl-sn-glycerol-3-phosphate acyltransferase beta (Agpat2)
5. Water + PA(20:3(5Z,8Z,11Z)/20:3(8Z,11Z,14Z)) => DG(20:3(5Z,8Z,11Z)/20:3(8Z,11Z,14Z)/0:0) + Phosphate; enzyme: Phosphatidate phosphatase LPIN1 (Lpin1)
6. DG(20:3(5Z,8Z,11Z)/20:3(8Z,11Z,14Z)/0:0) + Docosadienoyl-CoA => Coenzyme A + TG(20:3(5Z,8Z,11Z)/20:3(8Z,11Z,14Z)/22:2(13Z,16Z)); enzyme: Diacylglycerol O-acyltransferase 1 (Dgat1)

## Linked pathways
Glycolysis via Dihydroxyacetone phosphate

## Proteins
Diacylglycerol O-acyltransferase 1 (Dgat1, Q9Z2A7); Glycerol-3-phosphate acyltransferase 1, mitochondrial (Gpam, Q61586); Phosphatidate phosphatase LPIN1 (Lpin1, Q91ZP3); 1-acyl-sn-glycerol-3-phosphate acyltransferase beta (Agpat2, Q8K3K7); Glycerol-3-phosphate dehydrogenase [NAD(+)], cytoplasmic (Gpd1, P13707)

## Metabolites
Coenzyme A; DG(20:3(5Z,8Z,11Z)/20:3(8Z,11Z,14Z)/0:0); Dihomo-gamma-Linolenoyl-CoA; Dihydroxyacetone phosphate; Docosadienoyl-CoA; Glycerol 3-phosphate; Hydrogen Ion; LPA(20:3(5Z,8Z,11Z)/0:0); Meadoyl-CoA; NAD; NADH; PA(20:3(5Z,8Z,11Z)/20:3(8Z,11Z,14Z)); Phosphate; TG(20:3(5Z,8Z,11Z)/20:3(8Z,11Z,14Z)/22:2(13Z,16Z)); Water

Pathway: De Novo Triacylglycerol Biosynthesis TG(20:3(5Z,8Z,11Z)/20:3(8Z,11Z,14Z)/22:2(13Z,16Z)) (SMP0067864, PW068874)